Methionine Metabolism in Achromobacter xylosoxidans
Subsystem of Achromobacter xylosoxidans GCA_001276315.1 (cristalzucsd/Achromobacter_xylosoxidans), a genome-scale metabolic model of Achromobacter xylosoxidans. It holds 17 reactions and 20 genes.
The model file names no subsystems; reactions are grouped by the subsystem or pathway that their identifiers have in BiGG, VMH, KEGG or MetaCyc, so a group may be only a fragment of its pathway.

1. Homoserine O-succinyltransferase (HSST), EC 2.3.1.46
   L-Homoserine + Succinyl-CoA -> O-Succinyl-L-homoserine + Coenzyme A  (cytoplasm)
   Rhea 22010, 22011; KEGG R01777; MetaNetX MNXR100741

2. O-succinylhomoserine lyase (L-cysteine) (SHSL1), EC 2.5.1.48
   L-Cysteine + O-Succinyl-L-homoserine -> H+ + L-Cystathionine + Succinate  (cytoplasm)
   Genes: G_KOQ53906__46__1
   Rhea 20398, 20399; KEGG R03260; MetaNetX MNXR104380

3. Cystathionine b-lyase (CYSTL), EC 4.4.1.8
   L-Cystathionine + H2O -> Ammonium + Pyruvate + L-Homocysteine  (cytoplasm)
   Genes: G_KOQ57466__46__1 or G_KOQ55149__46__1 or G_KOQ58236__46__1 or G_KOQ56498__46__1
   Rhea 13967, 13965; KEGG R01286; MetaNetX MNXR96469

4. Methionine synthase (METS), EC 2.1.1.13
   5-Methyltetrahydrofolate + L-Homocysteine -> H+ + L-Methionine + 5,6,7,8-Tetrahydrofolate  (cytoplasm)
   Genes: G_KOQ56016__46__1 or G_KOQ56935__46__1 or G_KOQ55919__46__1 or G_KOQ58491__46__1
   Rhea 11173, 11175; KEGG R00946; MetaNetX MNXR101481

5. Methionine adenosyltransferase (METAT), EC 2.5.1.6
   L-Methionine + ATP + H2O -> Phosphate + S-Adenosyl-L-methionine + Diphosphate  (cytoplasm)
   Genes: G_KOQ59748__46__1
   Rhea 21082, 21081; KEGG R00177; MetaNetX MNXR101407

6. Methionine oxidation 2 (spontaneous) (METOX2s)
   L-Methionine + Hydrogen peroxide -> H2O + L-methionine-R-sulfoxide  (cytoplasm)
   Genes: G_KOQ53621__46__1 or G_KOQ56002__46__1
   MetaNetX MNXR138590

7. L-methionine-R-sulfoxide reductase (METSOXR2), EC 1.8.4.14
   Reduced thioredoxin + L-methionine-R-sulfoxide -> L-Methionine + Oxidized thioredoxin + H2O  (cytoplasm)
   Genes: G_KOQ54897__46__1 or G_KOQ57391__46__1 or G_KOQ52506__46__1 or (G_KOQ54897__46__1 and G_KOQ57391__46__1) or G_KOQ49501__46__1 or G_KOQ54473__46__1
   KEGG R07608; MetaNetX MNXR138594

8. L-amino acid N-acyltransferase (METNA)
   Acetyl-CoA + L-Methionine <-> H+ + N-Acetylmethionine + Coenzyme A  (cytoplasm)
   Genes: G_KOQ60599__46__1

9. Methionine oxidation (spontaneous) (METOX1s)
   L-Methionine + Hydrogen peroxide -> H2O + L-Methionine Sulfoxide  (cytoplasm)
   Genes: G_KOQ60118__46__1
   MetaNetX MNXR101479

10. L-methionine-S-oxide reductase (METSOXR1), EC 1.8.4.14, 1.8.4.13
   Reduced thioredoxin + L-Methionine Sulfoxide -> L-Methionine + Oxidized thioredoxin + H2O  (cytoplasm)
   Genes: G_KOQ54897__46__1 or G_KOQ57391__46__1 or G_KOQ52506__46__1 or (G_KOQ54897__46__1 and G_KOQ57391__46__1) or G_KOQ49501__46__1 or G_KOQ54473__46__1
   KEGG R02025; MetaNetX MNXR101484

11. S-adenosylhomocysteine nucleosidase (AHCYSNS), EC 3.2.2.9
   S-Adenosyl-L-homocysteine + H2O -> S-Ribosyl-L-homocysteine + Adenine  (cytoplasm)
   Rhea 17806, 17808; KEGG R00194; MetaNetX MNXR95625

12. S-ribosylhomocysteine cleavage enzyme (RHCCE), EC 4.4.1.21
   S-Ribosyl-L-homocysteine -> 4,5-dihydroxy-2,3-pentanedione + L-Homocysteine  (cytoplasm)
   Rhea 17754, 17753; KEGG R01291; MetaNetX MNXR104026

13. Autoinducer-2 kinase (AI2K)
   4,5-dihydroxy-2,3-pentanedione + ATP -> H+ + ADP + (4S)-4-hydroxy-5-phosphonooxypentane-2,3-dione  (cytoplasm)
   Genes: G_KOQ59068__46__1

14. Phospho-AI-2 isomerase (PAI2I)
   (4S)-4-hydroxy-5-phosphonooxypentane-2,3-dione -> 3-hydroxy-5-phosphonooxypentane-2,4-dione  (cytoplasm)

15. 3-hydroxy-2,4-pentadione 5-phosphate thiolase (PAI2T)
   3-hydroxy-5-phosphonooxypentane-2,4-dione + Coenzyme A -> Dihydroxyacetone phosphate + Acetyl-CoA  (cytoplasm)

16. 4,5-dihydroxy-2,3-pentanedione cyclization (spontaneous) (DHPTDCs2)
   4,5-dihydroxy-2,3-pentanedione -> (2R,4S)-2-methyl-2,4-dihydroxydihydrofuran-3-one  (cytoplasm)
   Genes: none (spontaneous)
   Rhea 35157, 35158; MetaNetX MNXR97442

17. (2R,4S)-2-methyl-2,3,3,4-tetrahydroxytetrahydrofuran synthesis (spontaneous) (MTHTHFSs)
   (2R,4S)-2-methyl-2,4-dihydroxydihydrofuran-3-one + H2O -> (2R,4S)-2-methyl-2,3,3,4-tetrahydroxytetrahydrofuran  (cytoplasm)
   Genes: none (spontaneous)
   Rhea 35161, 35162; MetaNetX MNXR101756

Genes: G_KOQ59748__46__1, G_KOQ57466__46__1, G_KOQ55149__46__1, G_KOQ58236__46__1, G_KOQ56498__46__1, G_KOQ56016__46__1, G_KOQ56935__46__1, G_KOQ55919__46__1, G_KOQ58491__46__1, G_KOQ54897__46__1, G_KOQ57391__46__1, G_KOQ52506__46__1, G_KOQ49501__46__1, G_KOQ54473__46__1, G_KOQ53621__46__1, G_KOQ56002__46__1, G_KOQ59068__46__1, G_KOQ60599__46__1, G_KOQ60118__46__1, G_KOQ53906__46__1